C5-Branched dibasic acid metabolism - Pseudoalteromonas sp. A25
KEGG pathway psaz00660
Organism: Pseudoalteromonas sp. A25 (Prokaryotes > Bacteria > other Gammaproteobacteria > Pseudoalteromonas)
Derived from the reference map by orthology, which does not show that the pathway is active here.
Class: Metabolism > Carbohydrate metabolism

Isoleucine biosynthesis, pyruvate => 2-oxobutanoate (module M00535, partly present):
(1) Pyruvate => (R)-2-Methylmalate. Reaction R07399. No gene is listed for this step.
(2) (R)-2-Methylmalate <=> 2-Methylmaleate. (R)-2-Methylmalate <=> 2-Methylmaleate + H2O (R03896, EC 4.2.1.35). Catalysed by 3-isopropylmalate/(R)-2-methylmalate dehydratase large subunit: leuC (PA25_02110); 3-isopropylmalate/(R)-2-methylmalate dehydratase small subunit: leuD (PA25_02120).
(3) 2-Methylmaleate <=> D-erythro-3-Methylmalate. 2-Methylmaleate + H2O <=> D-erythro-3-Methylmalate (R03898, EC 4.2.1.35). Catalysed by 3-isopropylmalate/(R)-2-methylmalate dehydratase large subunit: leuC; 3-isopropylmalate/(R)-2-methylmalate dehydratase small subunit: leuD.
(4) D-erythro-3-Methylmalate <=> 2-Oxobutanoate. 2-Oxobutanoate + CO2 + NADH + H+ <=> D-erythro-3-Methylmalate + NAD+ (R00994, EC 1.1.1.85). Catalysed by 3-isopropylmalate dehydrogenase: leuB (PA25_02100).

Further reactions:
  Pyruvate => (S)-2-Acetolactate. (S)-2-Acetolactate + CO2 <=> 2 Pyruvate (R00226, EC 2.2.1.6). Catalysed by acetolactate synthase I/II/III large subunit: ilvG (PA25_30800), ilvB-1 (PA25_32910); acetolactate synthase I/III small subunit: ilvH (PA25_32900); acetolactate synthase II small subunit: PA25_30790.
  Itaconate <=> Itaconyl-CoA. ATP + Itaconate + CoA <=> ADP + Orthophosphate + Itaconyl-CoA (R02404, EC 6.2.1.5). Catalysed by succinyl-CoA synthetase alpha subunit: PA25_17630; succinyl-CoA synthetase beta subunit: sucC (PA25_17640).
